Iron uptake and metabolism in an organism or community that the file does not name
Subsystem of SRR9275346.asm1 (Gibbons-Lab/2021_microbiome_course_data), a genome-scale metabolic model of an organism or community that the file does not name. It holds 4 reactions and 1 gene.
The model file names no subsystems; reactions are grouped by the subsystem or pathway that their identifiers have in BiGG, VMH, KEGG or MetaCyc, so a group may be only a fragment of its pathway.

- Ferrypyoverdine P putida KT2440 specific [extracellular space] + H+ [periplasm] => Ferrypyoverdine P putida KT2440 specific [periplasm] + H+ [cytosol]. Ferrypioverdine  Pputida specific  Ton dependent transport, no gene assigned.
- 2 Ferrypyoverdine P putida KT2440 specific + Reduced pyrroloquinoline-quinone <=> 2 Fe2+ + 2 H+ + Pyrroloquinoline-quinone + 2 Pyoverdine P putida specific in the periplasm. Ferrypyoverdine  dissociation reduction  Pputida specific, no gene assigned.
- ATP [cytosol] + H2O [cytosol] + Pyoverdine P putida specific [periplasm] => ADP [cytosol] + H+ [cytosol] + Phosphate [cytosol] + Pyoverdine P putida specific [extracellular space]. Pyoverdine export system, encoded by k141_512_160.
- Iron (Fe3+) + Pyoverdine P putida specific <=> Ferrypyoverdine P putida KT2440 specific in the extracellular space. Ferripyoverdine complex formation  P putida KT2440 specific, spontaneous (no gene).